Metabolic pathways - Oscillatoria nigro-viridis (part 3 of 7)
KEGG pathway oni01100
Organism: Oscillatoria nigro-viridis (Prokaryotes > Bacteria > Cyanobacteriota > Phormidium)
Genes are placed on KEGG's reference pathway by orthology. The organism may not use every step.

dTDP-L-Rha biosynthesis, Glc-1P => dTDP-L-Rha (module M00793, complete in this genome)
(1) D-Glucose 1-phosphate <=> dTDP-glucose. dTTP + D-Glucose 1-phosphate <=> Diphosphate + dTDP-glucose (R02328, EC 2.7.7.24). Catalysed by glucose-1-phosphate thymidylyltransferase: Osc7112_0238.
(2) dTDP-glucose <=> dTDP-4-oxo-6-deoxy-D-glucose. dTDP-glucose <=> dTDP-4-oxo-6-deoxy-D-glucose + H2O (R06513, EC 4.2.1.46). Catalysed by dTDP-glucose 4,6-dehydratase: Osc7112_1871.
(3) dTDP-4-oxo-6-deoxy-D-glucose <=> dTDP-4-dehydro-beta-L-rhamnose (R06514, EC 5.1.3.13). Catalysed by dTDP-4-dehydrorhamnose 3,5-epimerase: Osc7112_0105.
(4) dTDP-4-dehydro-beta-L-rhamnose <=> dTDP-L-rhamnose. dTDP-L-rhamnose + NADP+ <=> dTDP-4-dehydro-beta-L-rhamnose + NADPH + H+ (R02777, EC 1.1.1.133). Catalysed by dTDP-4-dehydrorhamnose reductase: Osc7112_0106.

Glycogen biosynthesis, glucose-1P => glycogen/starch (module M00854, complete in this genome)
(1) D-Glucose 1-phosphate <=> UDP-glucose. UTP + D-Glucose 1-phosphate <=> Diphosphate + UDP-glucose (R00289, EC 2.7.7.9). Catalysed by UTP---glucose-1-phosphate uridylyltransferase: Osc7112_0195.
(2) UDP-glucose <=> Amylose. Reaction R00292. No gene is listed for this step.
(3) From the substrate of step 1: D-Glucose 1-phosphate <=> ADP-glucose. ATP + D-Glucose 1-phosphate <=> Diphosphate + ADP-glucose (R00948, EC 2.7.7.27). Catalysed by glucose-1-phosphate adenylyltransferase: Osc7112_2498.
(4) ADP-glucose <=> Amylose. ADP-glucose + Amylose <=> ADP + Amylose (R02421, EC 2.4.1.21). Catalysed by starch synthase: Osc7112_0915, Osc7112_2756.
(5) Amylose <=> Starch (R02110, EC 2.4.1.18). Catalysed by 1,4-alpha-glucan branching enzyme: Osc7112_4138; 1,4-alpha-glucan branching enzyme: Osc7112_1170.

Lipoic acid biosynthesis, plants and bacteria, octanoyl-ACP => dihydrolipoyl-E2/H (module M00881, complete in this genome)
(1) Octanoyl-[acp] <=> [Lipoyl-carrier protein E2]-N6-octanoyl-L-lysine. Octanoyl-[acp] + Lipoyl-carrier protein E2 <=> [Lipoyl-carrier protein E2]-N6-octanoyl-L-lysine + Acyl-carrier protein (R12427, EC 2.3.1.181). Catalysed by lipoyl(octanoyl) transferase: Osc7112_3542.
(2) [Lipoyl-carrier protein E2]-N6-octanoyl-L-lysine <=> Enzyme N6-(dihydrolipoyl)lysine. [Lipoyl-carrier protein E2]-N6-octanoyl-L-lysine + [Fe-S] cluster scaffold protein carrying a [4Fe-4S]2+ cluster + 2 S-Adenosyl-L-methionine + 2 Reduced [2Fe-2S] ferredoxin + 8 H+ <=> Enzyme N6-(dihydrolipoyl)lysine + [Fe-S] cluster scaffold protein + 2 Hydrogen sulfide + 4 Fe2+ + 2 L-Methionine + 2 5'-Deoxyadenosine + 2 Oxidized [2Fe-2S] ferredoxin (R12423, EC 2.8.1.8). Catalysed by lipoyl synthase: Osc7112_0213, Osc7112_4552.
(3) From the substrate of step 1: Octanoyl-[acp] <=> [Glycine cleavage system H]-N6-octanoyl-L-lysine. Octanoyl-[acp] + Glycine cleavage system H <=> [Glycine cleavage system H]-N6-octanoyl-L-lysine + Acyl-carrier protein (R12428, EC 2.3.1.181). Catalysed by lipoyl(octanoyl) transferase: Osc7112_3542.
(4) [Glycine cleavage system H]-N6-octanoyl-L-lysine <=> Dihydrolipoylprotein. [Glycine cleavage system H]-N6-octanoyl-L-lysine + [Fe-S] cluster scaffold protein carrying a [4Fe-4S]2+ cluster + 2 S-Adenosyl-L-methionine + 2 Reduced [2Fe-2S] ferredoxin + 8 H+ <=> Dihydrolipoylprotein + [Fe-S] cluster scaffold protein + 2 Hydrogen sulfide + 4 Fe2+ + 2 L-Methionine + 2 5'-Deoxyadenosine + 2 Oxidized [2Fe-2S] ferredoxin (R12424, EC 2.8.1.8). Catalysed by lipoyl synthase: Osc7112_0213, Osc7112_4552.

Zeaxanthin biosynthesis, lycopene => beta-carotene => zeaxanthin (module M01045, complete in this genome)
(1) Lycopene <=> gamma-Carotene (R05341, EC 5.5.1.19). Catalysed by lycopene cyclase CruA: Osc7112_5721; lycopene cyclase CruP: Osc7112_1242.
(2) gamma-Carotene <=> beta-Carotene (R03824, EC 5.5.1.19). Catalysed by lycopene cyclase CruA: Osc7112_5721; lycopene cyclase CruP: Osc7112_1242.
(3) beta-Carotene => beta-Cryptoxanthin. beta-Carotene + 2 Reduced ferredoxin + H+ + Oxygen <=> beta-Cryptoxanthin + 2 Oxidized ferredoxin + H2O (R07558, EC 1.14.13.-). Catalysed by beta-carotene hydroxylase: Osc7112_3932.
(4) beta-Cryptoxanthin => Zeaxanthin. beta-Cryptoxanthin + 2 Reduced ferredoxin + H+ + Oxygen <=> Zeaxanthin + 2 Oxidized ferredoxin + H2O (R07559, EC 1.14.13.-). Catalysed by beta-carotene hydroxylase: Osc7112_3932.

C10-C20 isoprenoid biosynthesis, bacteria (module M00364, complete in this genome)
(1) Dimethylallyl diphosphate + Isopentenyl diphosphate <=> Geranyl diphosphate. Dimethylallyl diphosphate + Isopentenyl diphosphate <=> Diphosphate + Geranyl diphosphate (R01658, EC 2.5.1.1). Catalysed by geranylgeranyl diphosphate synthase, type II: Osc7112_5305.
(2) Geranyl diphosphate + Isopentenyl diphosphate <=> trans,trans-Farnesyl diphosphate. Geranyl diphosphate + Isopentenyl diphosphate <=> Diphosphate + trans,trans-Farnesyl diphosphate (R02003, EC 2.5.1.10). Catalysed by geranylgeranyl diphosphate synthase, type II: Osc7112_5305.
(3) trans,trans-Farnesyl diphosphate + Isopentenyl diphosphate <=> Geranylgeranyl diphosphate. trans,trans-Farnesyl diphosphate + Isopentenyl diphosphate <=> Diphosphate + Geranylgeranyl diphosphate (R02061, EC 2.5.1.29). Catalysed by geranylgeranyl diphosphate synthase, type II: Osc7112_5305.

Proline biosynthesis, glutamate => proline (module M00015, complete in this genome)
(1) L-Glutamate <=> L-Glutamyl 5-phosphate. ATP + L-Glutamate <=> ADP + L-Glutamyl 5-phosphate (R00239, EC 2.7.2.11). Catalysed by glutamate 5-kinase: Osc7112_0811.
(2) L-Glutamyl 5-phosphate <=> L-Glutamate 5-semialdehyde. L-Glutamate 5-semialdehyde + Orthophosphate + NADP+ <=> L-Glutamyl 5-phosphate + NADPH + H+ (R03313, EC 1.2.1.41). Catalysed by glutamate-5-semialdehyde dehydrogenase: Osc7112_1493, Osc7112_5024.
(3) L-Glutamate 5-semialdehyde <=> (S)-1-Pyrroline-5-carboxylate. L-Glutamate 5-semialdehyde <=> (S)-1-Pyrroline-5-carboxylate + H2O (R03314). Non-enzymatic.
(4) (S)-1-Pyrroline-5-carboxylate <=> L-Proline. L-Proline + NADP+ <=> (S)-1-Pyrroline-5-carboxylate + NADPH + H+ (R01251, EC 1.5.1.2). Catalysed by pyrroline-5-carboxylate reductase: Osc7112_4971.

Assimilatory nitrate reduction, nitrate => ammonia (module M00531, complete in this genome)
(1) Nitrate <=> Nitrite. Nitrite + H2O + 2 Oxidized ferredoxin <=> Nitrate + 2 Reduced ferredoxin (R00791, EC 1.7.7.2). Catalysed by ferredoxin-nitrate reductase: Osc7112_5685.
(2) Nitrite <=> Ammonia. Ammonia + 2 H2O + 6 Oxidized ferredoxin <=> Nitrite + 6 Reduced ferredoxin + 6 H+ (R00790, EC 1.7.7.1). Catalysed by ferredoxin-nitrite reductase: Osc7112_2344, Osc7112_5690. Alternatively: Ammonia + 3 NAD+ + 2 H2O <=> Nitrite + 3 NADH + 3 H+ (R00787, EC 1.7.1.15). Catalysed by nitrite reductase (NADH) large subunit: Osc7112_2391; nitrite reductase (NADH) small subunit: Osc7112_2390.

Sulfoquinovosyldiacylglycerol (SQDG) biosynthesis, glucose-1P => SQDG (module M01048, complete in this genome)
(1) D-Glucose 1-phosphate <=> UDP-glucose. Reaction R00289 (Osc7112_0195), as in step 1 of module M00854.
(2) UDP-glucose <=> UDP-6-sulfoquinovose. UDP-glucose + Sulfite <=> UDP-6-sulfoquinovose + H2O (R05775, EC 3.13.1.1). Catalysed by UDP-sulfoquinovose synthase: Osc7112_1340.
(3) UDP-6-sulfoquinovose + 1,2-Diacyl-sn-glycerol <=> Sulfoquinovosyldiacylglycerol. UDP-6-sulfoquinovose + 1,2-Diacyl-sn-glycerol <=> Sulfoquinovosyldiacylglycerol + UDP (R06867). Catalysed by sulfoquinovosyltransferase: Osc7112_1342.

GDP-Man biosynthesis, Fru-6P => GDP-Man (module M01000, complete in this genome)
(1) D-Fructose 6-phosphate <=> D-Mannose 6-phosphate. D-Mannose 6-phosphate <=> D-Fructose 6-phosphate (R00772, EC 5.3.1.8). Catalysed by mannose-6-phosphate isomerase: Osc7112_1582, Osc7112_4594.
(2) D-Mannose 6-phosphate <=> D-Mannose 1-phosphate (R01818, EC 5.4.2.8). Catalysed by mannose-1-phosphate guanylyltransferase / phosphomannomutase: Osc7112_3537.
(3) D-Mannose 1-phosphate <=> GDP-mannose. GTP + D-Mannose 1-phosphate <=> Diphosphate + GDP-mannose (R00885, EC 2.7.7.13). Catalysed by mannose-1-phosphate guanylyltransferase: Osc7112_4204; mannose-1-phosphate guanylyltransferase / phosphomannomutase: Osc7112_3537.

Cysteine biosynthesis, serine => cysteine (module M00021, complete in this genome)
(1) L-Serine <=> O-Acetyl-L-serine. L-Serine + Acetyl-CoA <=> O-Acetyl-L-serine + CoA (R00586, EC 2.3.1.30). Catalysed by serine O-acetyltransferase: Osc7112_4438, Osc7112_4440, Osc7112_4661, Osc7112_5396.
(2) O-Acetyl-L-serine + Hydrogen sulfide <=> L-Cysteine. O-Acetyl-L-serine + Hydrogen sulfide <=> L-Cysteine + Acetate (R00897, EC 2.5.1.47). Catalysed by cysteine synthase: Osc7112_2632, Osc7112_3036, Osc7112_4657.

UDP-Gal biosynthesis, Gal => UDP-Gal (module M00554, complete in this genome)
(1) alpha-D-Galactose <=> alpha-D-Galactose 1-phosphate. ATP + alpha-D-Galactose <=> ADP + alpha-D-Galactose 1-phosphate (R01092, EC 2.7.1.6). Catalysed by galactokinase: Osc7112_0277.
(2) alpha-D-Galactose 1-phosphate <=> UDP-alpha-D-galactose. UDP-glucose + alpha-D-Galactose 1-phosphate <=> D-Glucose 1-phosphate + UDP-alpha-D-galactose (R00955, EC 2.7.7.12). Catalysed by UDPglucose--hexose-1-phosphate uridylyltransferase: Osc7112_1646, Osc7112_5291.

CAM (Crassulacean acid metabolism), dark (module M00168, complete in this genome)
(1) Phosphoenolpyruvate + CO2 <=> Oxaloacetate. Orthophosphate + Oxaloacetate <=> H2O + Phosphoenolpyruvate + CO2 (R00345, EC 4.1.1.31). Catalysed by phosphoenolpyruvate carboxylase: Osc7112_0330.
(2) Oxaloacetate <=> (S)-Malate. (S)-Malate + NAD+ <=> Oxaloacetate + NADH + H+ (R00342, EC 1.1.1.37). Catalysed by malate dehydrogenase: Osc7112_4586.

Proline degradation, proline => glutamate (module M00970, complete in this genome)
(1) L-Proline <=> (S)-1-Pyrroline-5-carboxylate. L-Proline + Quinone <=> (S)-1-Pyrroline-5-carboxylate + Hydroquinone (R01253, EC 1.5.5.2). Catalysed by RHH-type transcriptional regulator, proline utilization regulon repressor / proline dehydrogenase / delta 1-pyrroline-5-carboxylate dehydrogenase: Osc7112_0855.
(2) (S)-1-Pyrroline-5-carboxylate <=> L-Glutamate 5-semialdehyde. L-Glutamate 5-semialdehyde <=> (S)-1-Pyrroline-5-carboxylate + H2O (R03314). Non-enzymatic.
(3) L-Glutamate 5-semialdehyde <=> L-Glutamate. L-Glutamate 5-semialdehyde + NADP+ + H2O <=> L-Glutamate + NADPH + H+ (R13148, EC 1.2.1.88). Catalysed by RHH-type transcriptional regulator, proline utilization regulon repressor / proline dehydrogenase / delta 1-pyrroline-5-carboxylate dehydrogenase: Osc7112_0855.

GDP-L-Fuc biosynthesis, GDP-Man => GDP-L-Fuc (module M01016, complete in this genome)
(1) GDP-mannose <=> GDP-4-dehydro-6-deoxy-D-mannose. GDP-mannose <=> GDP-4-dehydro-6-deoxy-D-mannose + H2O (R00888, EC 4.2.1.47). Catalysed by GDPmannose 4,6-dehydratase: Osc7112_2364, Osc7112_4900.
(2) GDP-4-dehydro-6-deoxy-D-mannose <=> GDP-L-fucose. GDP-L-fucose + NADP+ <=> GDP-4-dehydro-6-deoxy-D-mannose + NADPH + H+ (R05692, EC 1.1.1.271). Catalysed by GDP-L-fucose synthase: Osc7112_2365.

UDP-Galf biosynthesis, UDP-Glc => UDP-Galf (module M01004, complete in this genome)
(1) UDP-glucose <=> UDP-alpha-D-galactose (R00291, EC 5.1.3.2). Catalysed by UDP-glucose 4-epimerase: Osc7112_3607.
(2) UDP-alpha-D-galactose <=> UDP-alpha-D-galactofuranose (R00505, EC 5.4.99.9). Catalysed by UDP-galactopyranose mutase: Osc7112_5144.

Cobalamin biosynthesis, anaerobic, uroporphyrinogen III => sirohydrochlorin => cobyrinate a,c-diamide (module M00924, partly present)
(1) Uroporphyrinogen III <=> Precorrin 2. 2 S-Adenosyl-L-methionine + Uroporphyrinogen III <=> 2 S-Adenosyl-L-homocysteine + Precorrin 2 (R03194, EC 2.1.1.107). Catalysed by uroporphyrin-III C-methyltransferase: Osc7112_3206; uroporphyrinogen III methyltransferase / synthase: Osc7112_4371.
(2) Precorrin 2 <=> Sirohydrochlorin. Reaction R03947. No gene is listed for this step.
(3) Sirohydrochlorin <=> Cobalt-sirohydrochlorin. Sirohydrochlorin + Cobalt ion <=> Cobalt-sirohydrochlorin + 2 H+ (R05807, EC 4.99.1.3). Catalysed by sirohydrochlorin cobaltochelatase: Osc7112_3207.
(4) Cobalt-sirohydrochlorin <=> Cobalt-factor III. Cobalt-sirohydrochlorin + S-Adenosyl-L-methionine <=> Cobalt-factor III + S-Adenosyl-L-homocysteine (R05808, EC 2.1.1.151). Catalysed by precorrin-2/cobalt-factor-2 C20-methyltransferase: Osc7112_2346.
(5) Cobalt-factor III <=> Cobalt-precorrin 4. S-Adenosyl-L-methionine + Cobalt-factor III + Reduced acceptor <=> S-Adenosyl-L-homocysteine + Cobalt-precorrin 4 + Acceptor (R11580, EC 2.1.1.272). Catalysed by cobalt-precorrin 5A hydrolase / cobalt-factor III methyltransferase / precorrin-3B C17-methyltransferase: Osc7112_4157.
(6) Cobalt-precorrin 4 <=> Cobalt-precorrin 5A. Cobalt-precorrin 4 + S-Adenosyl-L-methionine <=> Cobalt-precorrin 5A + S-Adenosyl-L-homocysteine (R05810, EC 2.1.1.271). Catalysed by precorrin-4/cobalt-precorrin-4 C11-methyltransferase: Osc7112_4541.
(7) Cobalt-precorrin 5A <=> Cobalt-precorrin 5B. Cobalt-precorrin 5A + H2O <=> Cobalt-precorrin 5B + Acetaldehyde (R07772, EC 3.7.1.12). Catalysed by cobalt-precorrin 5A hydrolase: Osc7112_1936; cobalt-precorrin 5A hydrolase / cobalt-factor III methyltransferase / precorrin-3B C17-methyltransferase: Osc7112_4157.
(8) Cobalt-precorrin 5B <=> Cobalt-precorrin 6. Cobalt-precorrin 5B + S-Adenosyl-L-methionine <=> Cobalt-precorrin 6 + S-Adenosyl-L-homocysteine (R07773, EC 2.1.1.195). Catalysed by cobalt-precorrin-5B (C1)-methyltransferase: Osc7112_4276.
(9) Cobalt-precorrin 6 <=> Cobalt-dihydro-precorrin 6. Cobalt-precorrin 6 + NADH + H+ <=> Cobalt-dihydro-precorrin 6 + NAD+ (R05812, EC 1.3.1.106). Catalysed by precorrin-6A/cobalt-precorrin-6A reductase: Osc7112_4109.
(10) Cobalt-dihydro-precorrin 6 <=> Cobalt-precorrin 7. Cobalt-dihydro-precorrin 6 + S-Adenosyl-L-methionine <=> Cobalt-precorrin 7 + S-Adenosyl-L-homocysteine + CO2 (R07774, EC 2.1.1.196). Catalysed by precorrin-6B C5,15-methyltransferase / cobalt-precorrin-6B C5,C15-methyltransferase: Osc7112_4714, Osc7112_5356; cobalt-precorrin-6B (C15)-methyltransferase: Osc7112_0616.
(11) Cobalt-precorrin 7 <=> Cobalt-precorrin 8. Cobalt-precorrin 7 + S-Adenosyl-L-methionine <=> Cobalt-precorrin 8 + S-Adenosyl-L-homocysteine (R07775, EC 2.1.1.289). Catalysed by precorrin-6B C5,15-methyltransferase / cobalt-precorrin-6B C5,C15-methyltransferase: Osc7112_4714, Osc7112_5356.
(12) Cobalt-precorrin 8 <=> Cobyrinate (R05814, EC 5.4.99.60). Catalysed by precorrin-8X/cobalt-precorrin-8 methylmutase: Osc7112_1118, Osc7112_2345, Osc7112_5590.
(13) Cobyrinate <=> Cob(II)yrinate a,c diamide. Cobyrinate + 2 L-Glutamine + 2 ATP + 2 H2O <=> Cob(II)yrinate a,c diamide + 2 L-Glutamate + 2 ADP + 2 Orthophosphate (R05815, EC 6.3.5.11). Catalysed by cobyrinic acid a,c-diamide synthase: Osc7112_2821.

Citrate cycle (TCA cycle, Krebs cycle) (module M00009, partly present)
(1) Acetyl-CoA + Oxaloacetate <=> Citrate. Reaction R00351 (Osc7112_2264), as in step 1 of module M00010.
(2) Citrate <=> Isocitrate. Reaction R01325 (Osc7112_4591), as in step 2 of module M00010. Then: Reaction R01900 (Osc7112_4591), as in step 2 of module M00010. Alternatively: Reaction R01324 (Osc7112_4591), as in step 2 of module M00010.
(3) Isocitrate <=> 2-Oxoglutarate. Reaction R01899 (Osc7112_4387), as in step 3 of module M00010. Then: Reaction R00268 (Osc7112_4387), as in step 3 of module M00010. Alternatively: Reaction R00267 (Osc7112_4387), as in step 3 of module M00010.
(4) 2-Oxoglutarate + Enzyme N6-(lipoyl)lysine => [Dihydrolipoyllysine-residue succinyltransferase] S-succinyldihydrolipoyllysine. Reaction R00621 then R03316 or R01700. No gene is listed for this step.
(5) [Dihydrolipoyllysine-residue succinyltransferase] S-succinyldihydrolipoyllysine => Succinyl-CoA + Enzyme N6-(dihydrolipoyl)lysine. Reaction R02570. No gene is listed for this step.
(6) Enzyme N6-(dihydrolipoyl)lysine <=> Enzyme N6-(lipoyl)lysine. Reaction R07618 (Osc7112_6179), as in step 4 of module M00307.
(7) Succinyl-CoA <=> Succinate. ATP + Succinate + CoA <=> ADP + Orthophosphate + Succinyl-CoA (R00405, EC 6.2.1.5). Catalysed by succinyl-CoA synthetase alpha subunit: Osc7112_3680; succinyl-CoA synthetase beta subunit: Osc7112_3679.
(8) Succinate <=> Fumarate. Quinone + Succinate <=> Hydroquinone + Fumarate (R02164, EC 1.3.5.1). Catalysed by succinate dehydrogenase flavoprotein subunit: Osc7112_0753; succinate dehydrogenase iron-sulfur subunit: Osc7112_3332; succinate dehydrogenase cytochrome b subunit: Osc7112_2223.
(9) Fumarate <=> (S)-Malate. Reaction R01082. No gene is listed for this step.
(10) (S)-Malate <=> Oxaloacetate. Reaction R00342 (Osc7112_4586), as in step 2 of module M00168.

Tetrahydrofolate biosynthesis, GTP => THF (module M00126, partly present)
(1) GTP <=> Formamidopyrimidine nucleoside triphosphate. Reaction R00428 (Osc7112_0948, Osc7112_5272), as in step 1 of module M00988.
(2) Formamidopyrimidine nucleoside triphosphate <=> 2,5-Diaminopyrimidine nucleoside triphosphate. Reaction R05046 (Osc7112_0948, Osc7112_5272), as in step 2 of module M00988.
(3) 2,5-Diaminopyrimidine nucleoside triphosphate <=> 2,5-Diamino-6-(5'-triphosphoryl-3',4'-trihydroxy-2'-oxopentyl)-amino-4-oxopyrimidine. Reaction R05048 (Osc7112_0948, Osc7112_5272), as in step 3 of module M00988.
(4) 2,5-Diamino-6-(5'-triphosphoryl-3',4'-trihydroxy-2'-oxopentyl)-amino-4-oxopyrimidine <=> 7,8-Dihydroneopterin 3'-triphosphate. Reaction R04639 (Osc7112_0948, Osc7112_5272), as in step 4 of module M00988.
(5) 7,8-Dihydroneopterin 3'-triphosphate <=> Dihydroneopterin phosphate. Reaction R04638. No gene is listed for this step.
(6) Dihydroneopterin phosphate <=> 7,8-Dihydroneopterin. Reaction R04621. No gene is listed for this step.
(7) 7,8-Dihydroneopterin <=> 6-(Hydroxymethyl)-7,8-dihydropterin. 7,8-Dihydroneopterin <=> Glycolaldehyde + 6-(Hydroxymethyl)-7,8-dihydropterin (R03504, EC 4.1.2.25). Catalysed by 7,8-dihydroneopterin aldolase/epimerase/oxygenase: Osc7112_1495.
(8) 6-(Hydroxymethyl)-7,8-dihydropterin <=> 6-Hydroxymethyl-7,8-dihydropterin diphosphate. ATP + 6-(Hydroxymethyl)-7,8-dihydropterin <=> AMP + 6-Hydroxymethyl-7,8-dihydropterin diphosphate (R03503, EC 2.7.6.3). Catalysed by 2-amino-4-hydroxy-6-hydroxymethyldihydropteridine diphosphokinase: Osc7112_6049.
(9) From the product of step 7: 6-(Hydroxymethyl)-7,8-dihydropterin <=> Dihydropteroate. 6-(Hydroxymethyl)-7,8-dihydropterin + 4-Aminobenzoate <=> Dihydropteroate + H2O (R03066, EC 2.5.1.15). Catalysed by dihydropteroate synthase: Osc7112_1299.
(10) From the product of step 8: 6-Hydroxymethyl-7,8-dihydropterin diphosphate <=> Dihydropteroate. 6-Hydroxymethyl-7,8-dihydropterin diphosphate + 4-Aminobenzoate <=> Diphosphate + Dihydropteroate (R03067, EC 2.5.1.15). Catalysed by dihydropteroate synthase: Osc7112_1299.
(11) Dihydropteroate <=> Dihydrofolate. ATP + Dihydropteroate + L-Glutamate <=> ADP + Orthophosphate + Dihydrofolate (R02237, EC 6.3.2.12, 6.3.2.17). Catalysed by dihydrofolate synthase / folylpolyglutamate synthase: Osc7112_3073.
(12) Dihydrofolate <=> Tetrahydrofolate. Reaction R00936 or R00939. No gene is listed for this step.

Histidine biosynthesis, PRPP => histidine (module M00026, partly present)
(1) 5-Phospho-alpha-D-ribose 1-diphosphate <=> 1-(5-Phospho-D-ribosyl)-ATP. 1-(5-Phospho-D-ribosyl)-ATP + Diphosphate <=> ATP + 5-Phospho-alpha-D-ribose 1-diphosphate (R01071, EC 2.4.2.17). Catalysed by ATP phosphoribosyltransferase: Osc7112_0679; ATP phosphoribosyltransferase regulatory subunit: Osc7112_1079.
(2) 1-(5-Phospho-D-ribosyl)-ATP <=> Phosphoribosyl-AMP. 1-(5-Phospho-D-ribosyl)-ATP + H2O <=> Phosphoribosyl-AMP + Diphosphate (R04035, EC 3.6.1.31). Catalysed by phosphoribosyl-AMP cyclohydrolase / phosphoribosyl-ATP pyrophosphohydrolase: Osc7112_5198.
(3) Phosphoribosyl-AMP <=> 5-(5-Phospho-D-ribosylaminoformimino)-1-(5-phosphoribosyl)-imidazole-4-carboxamide. Phosphoribosyl-AMP + H2O <=> 5-(5-Phospho-D-ribosylaminoformimino)-1-(5-phosphoribosyl)-imidazole-4-carboxamide (R04037, EC 3.5.4.19). Catalysed by phosphoribosyl-AMP cyclohydrolase: Osc7112_5273; phosphoribosyl-AMP cyclohydrolase / phosphoribosyl-ATP pyrophosphohydrolase: Osc7112_5198.
(4) 5-(5-Phospho-D-ribosylaminoformimino)-1-(5-phosphoribosyl)-imidazole-4-carboxamide <=> N-(5'-Phospho-D-1'-ribulosylformimino)-5-amino-1-(5''-phospho-D-ribosyl)-4-imidazolecarboxamide (R04640, EC 5.3.1.16). Catalysed by phosphoribosylformimino-5-aminoimidazole carboxamide ribotide isomerase: Osc7112_2606.
(5) N-(5'-Phospho-D-1'-ribulosylformimino)-5-amino-1-(5''-phospho-D-ribosyl)-4-imidazolecarboxamide <=> D-erythro-1-(Imidazol-4-yl)glycerol 3-phosphate. N-(5'-Phospho-D-1'-ribulosylformimino)-5-amino-1-(5''-phospho-D-ribosyl)-4-imidazolecarboxamide + L-Glutamine <=> D-erythro-1-(Imidazol-4-yl)glycerol 3-phosphate + 1-(5'-Phosphoribosyl)-5-amino-4-imidazolecarboxamide + L-Glutamate (R04558, EC 4.3.2.10). Catalysed by imidazole glycerol-phosphate synthase subunit HisF: Osc7112_4736; imidazole glycerol-phosphate synthase subunit HisH: Osc7112_4537.
(6) D-erythro-1-(Imidazol-4-yl)glycerol 3-phosphate <=> 3-(Imidazol-4-yl)-2-oxopropyl phosphate. D-erythro-1-(Imidazol-4-yl)glycerol 3-phosphate <=> 3-(Imidazol-4-yl)-2-oxopropyl phosphate + H2O (R03457, EC 4.2.1.19). Catalysed by imidazoleglycerol-phosphate dehydratase: Osc7112_5425.
(7) 3-(Imidazol-4-yl)-2-oxopropyl phosphate <=> L-Histidinol phosphate. L-Histidinol phosphate + 2-Oxoglutarate <=> 3-(Imidazol-4-yl)-2-oxopropyl phosphate + L-Glutamate (R03243, EC 2.6.1.9). Catalysed by histidinol-phosphate aminotransferase: Osc7112_0594, Osc7112_2503.
(8) L-Histidinol phosphate <=> L-Histidinol. Reaction R03013. No gene is listed for this step.
(9) L-Histidinol <=> L-Histidinal. L-Histidinol + NAD+ <=> L-Histidinal + NADH + H+ (R03012, EC 1.1.1.23). Catalysed by histidinol dehydrogenase: Osc7112_5740.
(10) L-Histidinal <=> L-Histidine. L-Histidinal + H2O + NAD+ <=> L-Histidine + NADH + H+ (R01163, EC 1.1.1.23). Catalysed by histidinol dehydrogenase: Osc7112_5740.

Cobalamin biosynthesis, aerobic, uroporphyrinogen III => precorrin 2 => cobyrinate a,c-diamide (module M00925, partly present)
(1) Uroporphyrinogen III <=> Precorrin 2. Reaction R03194 (Osc7112_3206, Osc7112_4371), as in step 1 of module M00924.
(2) Precorrin 2 <=> Precorrin 3A. S-Adenosyl-L-methionine + Precorrin 2 <=> S-Adenosyl-L-homocysteine + Precorrin 3A + H+ (R03948, EC 2.1.1.130). Catalysed by precorrin-2/cobalt-factor-2 C20-methyltransferase: Osc7112_2346.
(3) Precorrin 3A <=> Precorrin 3B. Reaction R05217. No gene is listed for this step.
(4) Precorrin 3B <=> Precorrin 4. S-Adenosyl-L-methionine + Precorrin 3B <=> S-Adenosyl-L-homocysteine + Precorrin 4 (R05180, EC 2.1.1.131). Catalysed by cobalt-precorrin 5A hydrolase / cobalt-factor III methyltransferase / precorrin-3B C17-methyltransferase: Osc7112_4157.
(5) Precorrin 4 <=> Precorrin 5. S-Adenosyl-L-methionine + Precorrin 4 <=> S-Adenosyl-L-homocysteine + Precorrin 5 (R05181, EC 2.1.1.133). Catalysed by precorrin-4/cobalt-precorrin-4 C11-methyltransferase: Osc7112_4541.
(6) Precorrin 5 <=> Precorrin 6X. Reaction R05219. No gene is listed for this step.
(7) Precorrin 6X <=> Precorrin 6Y. Precorrin 6Y + NADP+ <=> Precorrin 6X + NADPH + H+ (R05150, EC 1.3.1.54). Catalysed by precorrin-6A/cobalt-precorrin-6A reductase: Osc7112_4109.
(8) Precorrin 6Y <=> Precorrin 8X. 2 S-Adenosyl-L-methionine + Precorrin 6Y <=> 2 S-Adenosyl-L-homocysteine + Precorrin 8X + CO2 (R05149, EC 2.1.1.132). Catalysed by precorrin-6B C5,15-methyltransferase / cobalt-precorrin-6B C5,C15-methyltransferase: Osc7112_4714, Osc7112_5356.
(9) Precorrin 8X <=> Hydrogenobyrinate (R05177, EC 5.4.99.61). Catalysed by precorrin-8X/cobalt-precorrin-8 methylmutase: Osc7112_1118, Osc7112_2345, Osc7112_5590.
(10) Hydrogenobyrinate <=> Hydrogenobyrinate a,c diamide. Hydrogenobyrinate + 2 L-Glutamine + 2 ATP + 2 H2O <=> Hydrogenobyrinate a,c diamide + 2 Orthophosphate + 2 L-Glutamate + 2 ADP (R05224, EC 6.3.5.9). Catalysed by cobyrinic acid a,c-diamide synthase: Osc7112_2821.
(11) Hydrogenobyrinate a,c diamide <=> Cob(II)yrinate a,c diamide. Hydrogenobyrinate a,c diamide + Cobalt ion + ATP + H2O <=> Cob(II)yrinate a,c diamide + Orthophosphate + ADP + H+ (R05227, EC 6.6.1.2). Catalysed by cobaltochelatase CobN: Osc7112_0426.

Riboflavin biosynthesis, plants and bacteria, GTP => riboflavin/FMN/FAD (module M00125, partly present)
(1) GTP <=> 2,5-Diamino-6-(5-phospho-D-ribosylamino)pyrimidin-4(3H)-one. GTP + 4 H2O <=> Formate + 2,5-Diamino-6-(5-phospho-D-ribosylamino)pyrimidin-4(3H)-one + 2 Orthophosphate (R00425, EC 3.5.4.25). Catalysed by 3,4-dihydroxy 2-butanone 4-phosphate synthase / GTP cyclohydrolase II: Osc7112_5668.
(2) 2,5-Diamino-6-(5-phospho-D-ribosylamino)pyrimidin-4(3H)-one <=> 5-Amino-6-(5'-phosphoribosylamino)uracil. 2,5-Diamino-6-(5-phospho-D-ribosylamino)pyrimidin-4(3H)-one + H2O <=> 5-Amino-6-(5'-phosphoribosylamino)uracil + Ammonia (R03459, EC 3.5.4.26). Catalysed by diaminohydroxyphosphoribosylaminopyrimidine deaminase / 5-amino-6-(5-phosphoribosylamino)uracil reductase: Osc7112_1778.
(3) 5-Amino-6-(5'-phosphoribosylamino)uracil <=> 5-Amino-6-(5'-phospho-D-ribitylamino)uracil. 5-Amino-6-(5'-phospho-D-ribitylamino)uracil + NADP+ <=> 5-Amino-6-(5'-phosphoribosylamino)uracil + NADPH + H+ (R03458, EC 1.1.1.193). Catalysed by diaminohydroxyphosphoribosylaminopyrimidine deaminase / 5-amino-6-(5-phosphoribosylamino)uracil reductase: Osc7112_1778.
(4) 5-Amino-6-(5'-phospho-D-ribitylamino)uracil <=> 5-Amino-6-(1-D-ribitylamino)uracil. Reaction R07280. No gene is listed for this step.
(5) New starting compound: D-Ribulose 5-phosphate <=> L-3,4-Dihydroxybutan-2-one 4-phosphate. D-Ribulose 5-phosphate <=> L-3,4-Dihydroxybutan-2-one 4-phosphate + Formate (R07281, EC 4.1.99.12). Catalysed by 3,4-dihydroxy 2-butanone 4-phosphate synthase / GTP cyclohydrolase II: Osc7112_5668.
(6) 5-Amino-6-(1-D-ribitylamino)uracil + L-3,4-Dihydroxybutan-2-one 4-phosphate <=> 6,7-Dimethyl-8-(D-ribityl)lumazine. 5-Amino-6-(1-D-ribitylamino)uracil + L-3,4-Dihydroxybutan-2-one 4-phosphate <=> 6,7-Dimethyl-8-(D-ribityl)lumazine + 2 H2O + Orthophosphate (R04457, EC 2.5.1.78). Catalysed by 6,7-dimethyl-8-ribityllumazine synthase: Osc7112_3781.
(7) 6,7-Dimethyl-8-(D-ribityl)lumazine <=> Riboflavin. 2 6,7-Dimethyl-8-(D-ribityl)lumazine <=> Riboflavin + 5-Amino-6-(1-D-ribitylamino)uracil (R00066, EC 2.5.1.9). Catalysed by riboflavin synthase: Osc7112_2997.
(8) Riboflavin <=> FMN. ATP + Riboflavin <=> ADP + FMN (R00549, EC 2.7.1.26). Catalysed by riboflavin kinase / FMN adenylyltransferase: Osc7112_2891.
(9) FMN <=> FAD. ATP + FMN <=> Diphosphate + FAD (R00161, EC 2.7.7.2). Catalysed by riboflavin kinase / FMN adenylyltransferase: Osc7112_2891.

Methionine salvage pathway (module M00034, partly present)
(1) L-Methionine <=> S-Adenosyl-L-methionine. Orthophosphate + Diphosphate + S-Adenosyl-L-methionine <=> ATP + L-Methionine + H2O (R00177, EC 2.5.1.6). Catalysed by S-adenosylmethionine synthetase: Osc7112_2210.
(2) S-Adenosyl-L-methionine <=> S-Adenosylmethioninamine. S-Adenosyl-L-methionine + H+ <=> S-Adenosylmethioninamine + CO2 (R00178, EC 4.1.1.50). Catalysed by S-adenosylmethionine decarboxylase: Osc7112_5372.
(3) S-Adenosylmethioninamine <=> 5'-Methylthioadenosine. S-Adenosylmethioninamine + Putrescine <=> 5'-Methylthioadenosine + Spermidine (R01920, EC 2.5.1.16). Catalysed by spermidine synthase: Osc7112_4177, Osc7112_4668.
(4) 5'-Methylthioadenosine <=> 5-Methylthio-D-ribose. Reaction R01401. No gene is listed for this step.
(5) 5-Methylthio-D-ribose <=> S-Methyl-5-thio-D-ribose 1-phosphate. Reaction R04143. No gene is listed for this step.
* Alternative to steps 4-5: 5'-Methylthioadenosine <=> S-Methyl-5-thio-D-ribose 1-phosphate. 5'-Methylthioadenosine + Orthophosphate <=> Adenine + S-Methyl-5-thio-D-ribose 1-phosphate (R01402, EC 2.4.2.28). Catalysed by 5'-methylthioadenosine phosphorylase: Osc7112_3562; purine-nucleoside/S-methyl-5'-thioadenosine phosphorylase / adenosine deaminase: Osc7112_3002.
(6) S-Methyl-5-thio-D-ribose 1-phosphate <=> S-Methyl-5-thio-D-ribulose 1-phosphate (R04420, EC 5.3.1.23). Catalysed by methylthioribose-1-phosphate isomerase: Osc7112_0882.
(7) S-Methyl-5-thio-D-ribulose 1-phosphate <=> 2,3-Diketo-5-methylthiopentyl-1-phosphate. S-Methyl-5-thio-D-ribulose 1-phosphate <=> 2,3-Diketo-5-methylthiopentyl-1-phosphate + H2O (R07392, EC 4.2.1.109). Catalysed by methylthioribulose-1-phosphate dehydratase: Osc7112_0664.
(8) 2,3-Diketo-5-methylthiopentyl-1-phosphate <=> 2-Hydroxy-3-keto-5-methylthiopentenyl-1-phosphate. Reaction R07393. No gene is listed for this step.
(9) 2-Hydroxy-3-keto-5-methylthiopentenyl-1-phosphate <=> 1,2-Dihydroxy-5-(methylthio)pent-1-en-3-one. 2-Hydroxy-3-keto-5-methylthiopentenyl-1-phosphate + H2O <=> 1,2-Dihydroxy-5-(methylthio)pent-1-en-3-one + Orthophosphate (R07394, EC 3.1.3.87). Catalysed by 2-hydroxy-3-keto-5-methylthiopentenyl-1-phosphate phosphatase: Osc7112_0663.
(10) 1,2-Dihydroxy-5-(methylthio)pent-1-en-3-one <=> 4-Methylthio-2-oxobutanoic acid. 1,2-Dihydroxy-5-(methylthio)pent-1-en-3-one + Oxygen <=> 4-Methylthio-2-oxobutanoic acid + Formate (R07364, EC 1.13.11.54). Catalysed by 1,2-dihydroxy-3-keto-5-methylthiopentene dioxygenase: Osc7112_4525, Osc7112_4979.
(11) 4-Methylthio-2-oxobutanoic acid => L-Methionine. Reaction R07396 or R12507. No gene is listed for this step.

Cobalamin biosynthesis, cobyrinate a,c-diamide => cobalamin (module M00122, partly present)
(1) Cob(II)yrinate a,c diamide <=> Adenosyl cobyrinate a,c diamide. 2 ATP + 2 Cob(II)yrinate a,c diamide + [Reduced NADPH---hemoprotein reductase] <=> 2 Triphosphate + 2 Adenosyl cobyrinate a,c diamide + [Oxidized NADPH---hemoprotein reductase] (R12184, EC 2.5.1.17). Catalysed by cob(I)alamin adenosyltransferase: Osc7112_5547; cob(I)alamin adenosyltransferase: Osc7112_1732, Osc7112_5676.
(2) Adenosyl cobyrinate a,c diamide <=> Adenosyl cobyrinate hexaamide. Adenosyl cobyrinate a,c diamide + 4 L-Glutamine + 4 ATP + 4 H2O <=> Adenosyl cobyrinate hexaamide + 4 L-Glutamate + 4 Orthophosphate + 4 ADP (R05225, EC 6.3.5.10). Catalysed by adenosylcobyric acid synthase: Osc7112_4990.
(3) Adenosyl cobyrinate hexaamide <=> Adenosyl cobinamide. ATP + Adenosyl cobyrinate hexaamide + (R)-1-Aminopropan-2-ol <=> ADP + Orthophosphate + Adenosyl cobinamide (R07302, EC 6.3.1.10). Catalysed by adenosylcobinamide-phosphate synthase: Osc7112_6004.
(4) Adenosyl cobinamide <=> Adenosyl cobinamide phosphate. Adenosyl cobinamide + ATP <=> Adenosyl cobinamide phosphate + ADP (R05221, EC 2.7.1.156). Catalysed by adenosylcobinamide kinase / adenosylcobinamide-phosphate guanylyltransferase: Osc7112_3744. Alternatively: Adenosyl cobinamide + GTP <=> Adenosyl cobinamide phosphate + GDP (R06558, EC 2.7.1.156). Catalysed by adenosylcobinamide kinase / adenosylcobinamide-phosphate guanylyltransferase: Osc7112_3744.
* Alternative to steps 3-4: Adenosyl cobyrinate hexaamide <=> Adenosyl cobinamide phosphate. Adenosyl cobyrinate hexaamide + D-1-Aminopropan-2-ol O-phosphate + ATP <=> Adenosyl cobinamide phosphate + ADP + Orthophosphate (R06529, EC 6.3.1.10). Catalysed by adenosylcobinamide-phosphate synthase: Osc7112_6004.
(5) Adenosyl cobinamide phosphate <=> Adenosine-GDP-cobinamide. Adenosyl cobinamide phosphate + GTP <=> Adenosine-GDP-cobinamide + Diphosphate (R05222, EC 2.7.7.62). Catalysed by adenosylcobinamide kinase / adenosylcobinamide-phosphate guanylyltransferase: Osc7112_3744.
